AGORA2 Actinobacillus pleuropneumoniae serovar 2 str S1536: Transport, periplasmatic (part 2 of 2)
Organism: Actinobacillus pleuropneumoniae serovar 2 str S1536
278 reactions.

- H+ [periplasm] + Hexadecanoate (n-C16:0) [periplasm] => H+ [cytosol] + Hexadecanoate (n-C16:0) [cytosol]. Hexadecanoate transport via proton symport, periplasmatic, no gene assigned.
- ATP [cytosol] + H2O [cytosol] + Hg2+ [cytosol] => ADP [cytosol] + H+ [cytosol] + Hg2+ [periplasm] + phosphate [cytosol]. Mercury (Hg+2) ABC transporter, periplasmatic, no gene assigned.
- Hg2+ [extracellular space] <=> Hg2+ [periplasm]. Hg2+ diffusion extracellular to periplasm, no gene assigned.
- Hypoxanthine [extracellular space] <=> Hypoxanthine [periplasm]. Hypoxanthine diffusion extracellular to periplasm, no gene assigned.
- Hypoxanthine [periplasm] <=> Hypoxanthine [cytosol]. Hypoxanthine Transport, periplasmatic, no gene assigned.
- H+ [extracellular space] <=> H+ [periplasm]. proton diffusion extracellular to periplasm, no gene assigned.
- L-isoleucine [extracellular space] <=> L-isoleucine [periplasm]. L-isoleucine diffusion extracellular to periplasm, no gene assigned.
- H+ [periplasm] + L-isoleucine [periplasm] <=> H+ [cytosol] + L-isoleucine [cytosol]. L-isoleucine reversible transport via proton symport, periplasmatic, no gene assigned.
- Inosine [extracellular space] <=> Inosine [periplasm]. Inosine diffusion extracellular to periplasm, no gene assigned.
- H+ [periplasm] + Inosine [periplasm] => H+ [cytosol] + Inosine [cytosol]. inosine transport in via proton symport, irreversible, periplasmatic, no gene assigned.
- potassium [extracellular space] <=> potassium [periplasm]. potassium diffusion extracellular to periplasm, no gene assigned.
- potassium [periplasm] <=> potassium [cytosol]. potassium transport via uniport reversible (facilitated diffusion), periplasmatic, no gene assigned.
- H+ [periplasm] + potassium [cytosol] => H+ [cytosol] + potassium [periplasm]. potassium proton antiporter irreversible, periplasmatic, no gene assigned.
- Lactulose [extracellular space] <=> Lactulose [periplasm]. Lactulose diffusion extracellular to periplasm, no gene assigned.
- H+ [periplasm] + Lactulose [periplasm] <=> H+ [cytosol] + Lactulose [cytosol]. Lactulose transport via proton symport, periplasmatic, no gene assigned.
- D-lactate [extracellular space] <=> D-lactate [periplasm]. D-lactate diffusion extracellular to periplasm, no gene assigned.
- H+ [periplasm] + D-lactate [periplasm] <=> H+ [cytosol] + D-lactate [cytosol]. D-Lactate Transport via Proton Symport, periplasmatic, no gene assigned.
- L-lactate [extracellular space] <=> L-lactate [periplasm]. L-lactate diffusion extracellular to periplasm, no gene assigned.
- H+ [periplasm] + L-lactate [periplasm] <=> H+ [cytosol] + L-lactate [cytosol]. L-Lactate Reversible Transport via Proton Symport, periplasmatic, no gene assigned.
- L-leucine [extracellular space] <=> L-leucine [periplasm]. L-leucine diffusion extracellular to periplasm, no gene assigned.
- H+ [periplasm] + L-leucine [periplasm] <=> H+ [cytosol] + L-leucine [cytosol]. L-leucine reversible transport via proton symport, periplasmatic, no gene assigned.
- L-lysine [extracellular space] <=> L-lysine [periplasm]. L-lysine diffusion extracellular to periplasm, no gene assigned.
- H+ [periplasm] + L-lysine [cytosol] <=> H+ [cytosol] + L-lysine [periplasm]. L-lysine transport out via proton antiport reversible, periplasmatic, no gene assigned.
- Glycodeoxycholic Acid [extracellular space] <=> Glycodeoxycholic Acid [periplasm]. Glycodeoxycholic Acid diffusion extracellular to periplasm, no gene assigned.
- Maltohexaose [extracellular space] <=> Maltohexaose [periplasm]. Maltohexaose diffusion extracellular to periplasm, no gene assigned.
- ATP [cytosol] + H2O [cytosol] + Maltohexaose [periplasm] => ADP [cytosol] + H+ [cytosol] + Maltohexaose [cytosol] + phosphate [cytosol]. maltohexaose transport via ABC system, periplasmatic, no gene assigned.
- maltotriose [extracellular space] <=> maltotriose [periplasm]. maltotriose diffusion extracellular to periplasm, no gene assigned.
- ATP [cytosol] + H2O [cytosol] + maltotriose [periplasm] => ADP [cytosol] + H+ [cytosol] + maltotriose [cytosol] + phosphate [cytosol]. Maltotriose transport via ABC system, periplasmatic (EC 3.6.3), no gene assigned.
- Maltose [extracellular space] <=> Maltose [periplasm]. Maltose diffusion extracellular to periplasm, no gene assigned.
- ATP [cytosol] + H2O [cytosol] + Maltose [periplasm] => ADP [cytosol] + H+ [cytosol] + Maltose [cytosol] + phosphate [cytosol]. maltose transport via ABC system, periplasmatic (EC 3.6.3.19), no gene assigned.
- Maltose [periplasm] + Phosphoenolpyruvate [cytosol] => Maltose 6-phosphate [cytosol] + Pyruvate [cytosol]. maltose transport via PEP:Pyr PTS, periplasmatic, no gene assigned.
- L-malate [extracellular space] <=> L-malate [periplasm]. (S)-malate(2-) diffusion extracellular to periplasm, no gene assigned.
- L-malate [periplasm] + Sodium [periplasm] <=> L-malate [cytosol] + Sodium [cytosol]. na1[c]/malate symporter, periplasmatic, no gene assigned.
- H+ [periplasm] + L-malate [periplasm] <=> H+ [cytosol] + L-malate [cytosol]. L-malate reversible transport via proton symport, periplasmatic, no gene assigned.
- D-Mannose [extracellular space] <=> D-Mannose [periplasm]. D-Mannose diffusion extracellular to periplasm, no gene assigned.
- ATP [cytosol] + H2O [cytosol] + D-Mannose [periplasm] => ADP [cytosol] + H+ [cytosol] + D-Mannose [cytosol] + phosphate [cytosol]. mannose transport via ABC transporter, periplasmatic, no gene assigned.
- D-Mannose [periplasm] + Phosphoenolpyruvate [cytosol] => D-Mannose 6-phosphate [cytosol] + Pyruvate [cytosol]. D-mannose transport via PEP:Pyr PTS, periplasmatic, no gene assigned.
- L-methionyl-L-alanine [extracellular space] <=> L-methionyl-L-alanine [periplasm]. L-methionyl-L-alanine diffusion extracellular to periplasm, no gene assigned.
- ATP [cytosol] + H2O [cytosol] + L-methionyl-L-alanine [periplasm] => ADP [cytosol] + H+ [cytosol] + L-methionyl-L-alanine [cytosol] + phosphate [cytosol]. L-methionyl-L-alanine transport via ABC system, periplasmatic, no gene assigned.
- L-methionine-R-sulfoxide [extracellular space] <=> L-methionine-R-sulfoxide [periplasm]. L-methionine-R-sulfoxide diffusion extracellular to periplasm, no gene assigned.
- ATP [cytosol] + H2O [cytosol] + L-methionine-R-sulfoxide [periplasm] => ADP [cytosol] + H+ [cytosol] + L-methionine-R-sulfoxide [cytosol] + phosphate [cytosol]. L-methionine R-oxide transport via ABC system, periplasmatic, no gene assigned.
- L-Methionine Sulfoxide [extracellular space] <=> L-Methionine Sulfoxide [periplasm]. L-Methionine Sulfoxide diffusion extracellular to periplasm, no gene assigned.
- ATP [cytosol] + H2O [cytosol] + L-Methionine Sulfoxide [periplasm] => ADP [cytosol] + H+ [cytosol] + L-Methionine Sulfoxide [cytosol] + phosphate [cytosol]. L-methionine S-oxide transport via ABC system, periplasmatic, no gene assigned.
- D-Methionine [extracellular space] <=> D-Methionine [periplasm]. D-Methionine diffusion extracellular to periplasm, no gene assigned.
- ATP [cytosol] + H2O [cytosol] + D-Methionine [periplasm] => ADP [cytosol] + H+ [cytosol] + D-Methionine [cytosol] + phosphate [cytosol]. D-methionine transport via ABC system, periplasmatic, no gene assigned.
- L-methionine [extracellular space] <=> L-methionine [periplasm]. L-methionine diffusion extracellular to periplasm, no gene assigned.
- ATP [cytosol] + H2O [cytosol] + L-methionine [periplasm] => ADP [cytosol] + H+ [cytosol] + L-methionine [cytosol] + phosphate [cytosol]. L-methionine transport via ABC system, periplasmatic, no gene assigned.
- magnesium [extracellular space] <=> magnesium [periplasm]. magnesium diffusion extracellular to periplasm, no gene assigned.
- ATP [cytosol] + H2O [cytosol] + magnesium [periplasm] => ADP [cytosol] + H+ [cytosol] + magnesium [cytosol] + phosphate [cytosol]. magnesium transport via ABC system, periplasmatic, no gene assigned.
- magnesium [cytosol] <=> magnesium [periplasm]. magnesium transport in/out via permease (no H+), periplasmatic, no gene assigned.
- Mn2+ [extracellular space] <=> Mn2+ [periplasm]. Mn2+ diffusion extracellular to periplasm, no gene assigned.
- ATP [cytosol] + H2O [cytosol] + Mn2+ [periplasm] => ADP [cytosol] + H+ [cytosol] + Mn2+ [cytosol] + phosphate [cytosol]. manganese transport via ABC system, periplasmatic, no gene assigned.
- D-Mannitol [extracellular space] <=> D-Mannitol [periplasm]. D-Mannitol diffusion extracellular to periplasm, no gene assigned.
- D-Mannitol [periplasm] + Phosphoenolpyruvate [cytosol] => D-Mannitol 1-phosphate [cytosol] + Pyruvate [cytosol]. mannitol transport via PEP:Pyr PTS, periplasmatic, no gene assigned.
- Sodium [extracellular space] <=> Sodium [periplasm]. Sodium diffusion extracellular to periplasm, no gene assigned.
- Nicotinate [extracellular space] <=> Nicotinate [periplasm]. Nicotinate diffusion extracellular to periplasm, no gene assigned.
- H+ [periplasm] + Sodium [cytosol] => H+ [cytosol] + Sodium [periplasm]. sodium transport out via proton antiport, periplasmatic, no gene assigned.
- Nicotinamide [extracellular space] <=> Nicotinamide [periplasm]. Nicotinamide diffusion extracellular to periplasm, no gene assigned.
- ATP [cytosol] + H2O [cytosol] + Nicotinamide [periplasm] => ADP [cytosol] + H+ [cytosol] + Nicotinamide [cytosol] + phosphate [cytosol]. Nicotinamide transport via ABC system, periplasmatic, no gene assigned.
- Nitrosochloramphenicol [extracellular space] <=> Nitrosochloramphenicol [periplasm]. Nitrosochloramphenicol diffusion extracellular to periplasm, no gene assigned.
- Nitrosochloramphenicol [periplasm] <=> Nitrosochloramphenicol [cytosol]. Nitrosochloramphenicol transport, reversible, hypothetical reaction, periplasmatic, no gene assigned.
- Ammonium [periplasm] <=> Ammonium [cytosol]. Transport of Ammonium ion, periplasmatic, no gene assigned.
- Ammonium [extracellular space] <=> Ammonium [periplasm]. Ammonium diffusion extracellular to periplasm, no gene assigned.
- NMN [extracellular space] <=> NMN [periplasm]. NMN diffusion extracellular to periplasm, no gene assigned.
- NMN [periplasm] => NMN [cytosol]. NMN permease, periplasmatic, no gene assigned.
- Nitrazepam, Benzalin, Neozepam [extracellular space] <=> Nitrazepam, Benzalin, Neozepam [periplasm]. Nitrazepam, Benzalin, Neozepam diffusion extracellular to periplasm, no gene assigned.
- Nitrazepam, Benzalin, Neozepam [periplasm] <=> Nitrazepam, Benzalin, Neozepam [cytosol]. Nitrazepam transport, reversible, hypothetical reaction, periplasmatic, no gene assigned.
- O2 [periplasm] => O2 [cytosol]. O2 transport in via diffusion, periplasmatic, no gene assigned.
- O2 [extracellular space] <=> O2 [periplasm]. O2 diffusion extracellular to periplasm, no gene assigned.
- octadecanoate (n-C18:0) [extracellular space] <=> octadecanoate (n-C18:0) [periplasm]. octadecanoate (n-C18:0) diffusion extracellular to periplasm, no gene assigned.
- H+ [periplasm] + octadecanoate (n-C18:0) [periplasm] => H+ [cytosol] + octadecanoate (n-C18:0) [cytosol]. Octadecanoate transport via proton symport, periplasmatic, no gene assigned.
- Lead [extracellular space] <=> Lead [periplasm]. Lead diffusion extracellular to periplasm, no gene assigned.
- ATP [cytosol] + H2O [cytosol] + Lead [cytosol] => ADP [cytosol] + H+ [cytosol] + Lead [periplasm] + phosphate [cytosol]. Lead (Pb+2) ABC transporter, periplasmatic, no gene assigned.
- Protoheme [extracellular space] <=> Protoheme [periplasm]. Protoheme diffusion extracellular to periplasm, no gene assigned.
- ATP [cytosol] + H2O [cytosol] + Protoheme [periplasm] => ADP [cytosol] + H+ [cytosol] + Protoheme [cytosol] + phosphate [cytosol]. Heme transport via ABC system, periplasmatic, no gene assigned.
- L-phenylalanine [extracellular space] <=> L-phenylalanine [periplasm]. L-phenylalanine diffusion extracellular to periplasm, no gene assigned.
- H+ [periplasm] + L-phenylalanine [periplasm] <=> H+ [cytosol] + L-phenylalanine [cytosol]. L-phenylalanine reversible transport via proton symport, periplasmatic, no gene assigned.
- ATP [cytosol] + H2O [cytosol] + phosphate [periplasm] => ADP [cytosol] + H+ [cytosol] + 2 phosphate [cytosol]. phosphate transport via ABC system, periplasmatic, no gene assigned.
- H+ [periplasm] + phosphate [periplasm] <=> H+ [cytosol] + phosphate [cytosol]. Transport of Orthophosphate, periplasmatic, no gene assigned.
- phosphate [extracellular space] <=> phosphate [periplasm]. hydrogenphosphate diffusion extracellular to periplasm, no gene assigned.
- (R)-Pantothenate [extracellular space] <=> (R)-Pantothenate [periplasm]. (R)-Pantothenate diffusion extracellular to periplasm, no gene assigned.
- Sodium [periplasm] + (R)-Pantothenate [periplasm] => Sodium [cytosol] + (R)-Pantothenate [cytosol]. Pantothenate sodium symporter, periplasmatic, no gene assigned.
- Diphosphate [cytosol] => Diphosphate [periplasm]. Diphosphate exporter, periplasmatic, no gene assigned.
- Diphosphate [extracellular space] <=> Diphosphate [periplasm]. Diphosphate diffusion extracellular to periplasm, no gene assigned.
- Phenylpropanoate [extracellular space] <=> Phenylpropanoate [periplasm]. Phenylpropanoate diffusion extracellular to periplasm, no gene assigned.
- H+ [periplasm] + Phenylpropanoate [periplasm] <=> H+ [cytosol] + Phenylpropanoate [cytosol]. 3-phenylpropionate transport via proton symport, reversible, periplasmatic, no gene assigned.
- L-proline [extracellular space] <=> L-proline [periplasm]. L-proline diffusion extracellular to periplasm, no gene assigned.
- H+ [periplasm] + L-proline [periplasm] <=> H+ [cytosol] + L-proline [cytosol]. L-Proline Reversible Transport via Proton Symport, periplasmatic, no gene assigned.
- Putrescine [extracellular space] <=> Putrescine [periplasm]. Putrescine diffusion extracellular to periplasm, no gene assigned.
- ATP [cytosol] + H2O [cytosol] + Putrescine [periplasm] => ADP [cytosol] + H+ [cytosol] + phosphate [cytosol] + Putrescine [cytosol]. Putrescine-ABC transport, periplasmatic (EC 3.6.3.31), no gene assigned.
- D-ribose [extracellular space] <=> D-ribose [periplasm]. D-ribose diffusion extracellular to periplasm, no gene assigned.
- ATP [cytosol] + H2O [cytosol] + D-ribose [periplasm] => ADP [cytosol] + H+ [cytosol] + phosphate [cytosol] + D-ribose [cytosol]. D-ribose transport via ABC system, periplasmatic (EC 3.6.3.17), no gene assigned.
- ATP [cytosol] + H2O [cytosol] + D-ribose [cytosol] => ADP [cytosol] + H+ [cytosol] + phosphate [cytosol] + D-ribose [periplasm]. D-ribose transport out via ABC system, periplasmatic, no gene assigned.
- Salicin [extracellular space] <=> Salicin [periplasm]. Salicin diffusion extracellular to periplasm, no gene assigned.
- Phosphoenolpyruvate [cytosol] + Salicin [periplasm] => Pyruvate [cytosol] + Salicin 6-phosphate [cytosol]. salicin transport via PEP:Pyr PTS, periplasmatic, no gene assigned.
- D-glucitol [extracellular space] <=> D-glucitol [periplasm]. D-glucitol diffusion extracellular to periplasm, no gene assigned.
- Phosphoenolpyruvate [cytosol] + D-glucitol [periplasm] => Pyruvate [cytosol] + D-Sorbitol 6-phosphate [cytosol]. D sorbitol transport via PEPPyr PTS, periplasmatic, no gene assigned.
- L-serine [extracellular space] <=> L-serine [periplasm]. L-serine diffusion extracellular to periplasm, no gene assigned.
- H+ [periplasm] + L-serine [periplasm] <=> H+ [cytosol] + L-serine [cytosol]. L-serine reversible transport via proton symport, periplasmatic, no gene assigned.
- Siroheme [extracellular space] <=> Siroheme [periplasm]. Siroheme diffusion extracellular to periplasm, no gene assigned.
- ATP [cytosol] + H2O [cytosol] + Siroheme [periplasm] => ADP [cytosol] + H+ [cytosol] + phosphate [cytosol] + Siroheme [cytosol]. Siroheme transport via ABC system, periplasmatic, no gene assigned.
- sulfate [extracellular space] <=> sulfate [periplasm]. sulfate diffusion extracellular to periplasm, no gene assigned.
- ATP [cytosol] + H2O [cytosol] + sulfate [periplasm] => ADP [cytosol] + H+ [cytosol] + phosphate [cytosol] + sulfate [cytosol]. sulfate transport via ABC system, periplasmatic (EC 3.6.3.25), no gene assigned.
- Spermidine [extracellular space] <=> Spermidine [periplasm]. Spermidine diffusion extracellular to periplasm, no gene assigned.
- ATP [cytosol] + H2O [cytosol] + Spermidine [periplasm] => ADP [cytosol] + H+ [cytosol] + phosphate [cytosol] + Spermidine [cytosol]. spermidine transport via ABC system, periplasmatic (EC 3.6.3.31), no gene assigned.
- Succinate [extracellular space] <=> Succinate [periplasm]. Succinate diffusion extracellular to periplasm, no gene assigned.
- H+ [periplasm] + Succinate [periplasm] <=> H+ [cytosol] + Succinate [cytosol]. succinate transport via proton symport, periplasmatic, no gene assigned.
- Sucrose [extracellular space] <=> Sucrose [periplasm]. Sucrose diffusion extracellular to periplasm, no gene assigned.
- Phosphoenolpyruvate [cytosol] + Sucrose [periplasm] => Pyruvate [cytosol] + Sucrose 6-phosphate [cytosol]. sucrose transport via PEP:Pyr PTS, periplasmatic, no gene assigned.
- Taurine [extracellular space] <=> Taurine [periplasm]. Taurine diffusion extracellular to periplasm, no gene assigned.
- taurocholate [extracellular space] <=> taurocholate [periplasm]. Taurocholate diffusion extracellular to periplasm, no gene assigned.
- taurochenodeoxycholate [extracellular space] <=> taurochenodeoxycholate [periplasm]. taurochenodeoxycholate diffusion extracellular to periplasm, no gene assigned.
- Taurodeoxycholic acid [extracellular space] <=> Taurodeoxycholic acid [periplasm]. Taurodeoxycholic acid diffusion extracellular to periplasm, no gene assigned.
- Thiamin [extracellular space] <=> Thiamin [periplasm]. Thiamin diffusion extracellular to periplasm, no gene assigned.
- ATP [cytosol] + H2O [cytosol] + Thiamin [periplasm] => ADP [cytosol] + H+ [cytosol] + phosphate [cytosol] + Thiamin [cytosol]. thiamine transport via ABC system, periplasmatic, no gene assigned.
- L-threonine [extracellular space] <=> L-threonine [periplasm]. L-threonine diffusion extracellular to periplasm, no gene assigned.
- H+ [periplasm] + L-threonine [periplasm] <=> H+ [cytosol] + L-threonine [cytosol]. L-threonine reversible transport via proton symport, periplasmatic, no gene assigned.
- Trimethylamine N-oxide [extracellular space] <=> Trimethylamine N-oxide [periplasm]. Trimethylamine N-oxide diffusion extracellular to periplasm, no gene assigned.
- trimethylamine [extracellular space] <=> trimethylamine [periplasm]. trimethylamine diffusion extracellular to periplasm, no gene assigned.
- Trehalose [extracellular space] <=> Trehalose [periplasm]. Trehalose diffusion extracellular to periplasm, no gene assigned.
- Phosphoenolpyruvate [cytosol] + Trehalose [periplasm] => Pyruvate [cytosol] + alpha,alpha-Trehalose 6-phosphate [cytosol]. trehalose transport via PEP:Pyr PTS, periplasmatic (EC 2.7.1.69), no gene assigned.
- L-tryptophan [extracellular space] <=> L-tryptophan [periplasm]. L-tryptophan diffusion extracellular to periplasm, no gene assigned.
- H+ [periplasm] + L-tryptophan [periplasm] <=> H+ [cytosol] + L-tryptophan [cytosol]. L-tryptophan reversible transport via proton symport, periplasmatic, no gene assigned.
- thiosulfate(2-) [extracellular space] <=> thiosulfate(2-) [periplasm]. thiosulfate(2-) diffusion extracellular to periplasm, no gene assigned.
- ATP [cytosol] + H2O [cytosol] + thiosulfate(2-) [periplasm] => ADP [cytosol] + H+ [cytosol] + phosphate [cytosol] + thiosulfate(2-) [cytosol]. thiosulfate transport via ABC system, periplasmatic (EC 3.6.3.25), no gene assigned.
- tetradecanoate (n-C14:0) [extracellular space] <=> tetradecanoate (n-C14:0) [periplasm]. tetradecanoate (n-C14:0) diffusion extracellular to periplasm, no gene assigned.
- H+ [periplasm] + tetradecanoate (n-C14:0) [periplasm] => H+ [cytosol] + tetradecanoate (n-C14:0) [cytosol]. Tetradecanoate transport via proton symport, periplasmatic, no gene assigned.
- L-tyrosine [extracellular space] <=> L-tyrosine [periplasm]. L-tyrosine diffusion extracellular to periplasm, no gene assigned.
- H+ [periplasm] + L-tyrosine [periplasm] <=> H+ [cytosol] + L-tyrosine [cytosol]. L-tyrosine reversible transport via proton symport, periplasmatic, no gene assigned.
- uracil [extracellular space] <=> uracil [periplasm]. uracil diffusion extracellular to periplasm, no gene assigned.
- H+ [periplasm] + uracil [periplasm] => H+ [cytosol] + uracil [cytosol]. uracil transport in via proton symport, periplasmatic, no gene assigned.
- Urea [extracellular space] <=> Urea [periplasm]. Urea diffusion extracellular to periplasm, no gene assigned.
- Urea [periplasm] <=> Urea [cytosol]. Urea Transport via Facilitate Diffusion, periplasmatic, no gene assigned.
- L-valine [extracellular space] <=> L-valine [periplasm]. L-valine diffusion extracellular to periplasm, no gene assigned.
- H+ [periplasm] + L-valine [periplasm] <=> H+ [cytosol] + L-valine [cytosol]. L-valine reversible transport via proton symport, periplasmatic, no gene assigned.
- Xanthine [extracellular space] <=> Xanthine [periplasm]. Xanthine diffusion extracellular to periplasm, no gene assigned.
- H+ [periplasm] + Xanthine [periplasm] => H+ [cytosol] + Xanthine [cytosol]. xanthine transport in via proton symport, periplasmatic, no gene assigned.
- aldehydo-D-xylose [extracellular space] <=> aldehydo-D-xylose [periplasm]. aldehydo-D-xylose diffusion extracellular to periplasm, no gene assigned.
- ATP [cytosol] + H2O [cytosol] + aldehydo-D-xylose [periplasm] => ADP [cytosol] + H+ [cytosol] + phosphate [cytosol] + aldehydo-D-xylose [cytosol]. D-xylose transport via ABC system, periplasmatic, no gene assigned.
- Zinc [extracellular space] <=> Zinc [periplasm]. Zinc diffusion extracellular to periplasm, no gene assigned.
- ATP [cytosol] + H2O [cytosol] + Zinc [periplasm] => ADP [cytosol] + H+ [cytosol] + phosphate [cytosol] + Zinc [cytosol]. zinc transport via ABC system, periplasmatic (EC 3.6.3.5), no gene assigned.